AGORA2 Streptococcus pneumoniae SPN034156: Thiamine metabolism
Organism: Streptococcus pneumoniae SPN034156
9 reactions and 12 genes.

- Adenylyl-[ThiS protein] + S-sulfanylcysteine-[IscS protein] + NADPH ⇌ AMP + HS-[IscS protein] + NADP+ + Thiocarboxy-[ThiS protein] in the cytosol. tRNA uracil 4-sulfurtransferase, encoded by 869303.3.2136_15.peg.
- ATP + L-cysteine + 1-deoxy-D-xylulose 5-phosphate + L-tyrosine → 4-Hydroxy-benzyl alcohol + 4-Methyl-5-(2-phosphoethyl)-thiazole + L-alanine + AMP + CO2 + H2O + H+ + Diphosphate in the cytosol. thiazole phosphate synthesis, encoded by unknown genes and SPN034156_RS00450.
- 2-Methyl-4-amino-5-hydroxymethylpyrimidine diphosphate + 4-Methyl-5-(2-phosphoethyl)-thiazole + H+ → Diphosphate + Thiamin monophosphate in the cytosol. thiamine-phosphate diphosphorylase (EC 2.5.1.3), encoded by SPN034156_RS09400 or SPN034156_RS09435.
- 2-Methyl-4-amino-5-hydroxymethylpyrimidine diphosphate + 4-Methyl-5-[2-(phosphonooxy)ethyl]-1,3-thiazole-2-carboxylate + 2 H+ ⇌ CO2 + Diphosphate + Thiamin monophosphate in the cytosol. Thiamine-phosphate diphosphorylase, encoded by 869303.3.1968_5.peg or 869303.3.1975_5.peg.
- ATP + Thiamin → AMP + H+ + Thiamine diphosphate in the cytosol. Thiamin Pyrophosphokinase (Ec 2.7.6.2), encoded by SPN034156_RS04535.
- H2O + Thiamin → 4-Amino-5-hydroxymethyl-2-methylpyrimidine + 4-Methyl-5-(2-hydroxyethyl)-thiazole + H+ in the cytosol. thiaminase (EC 3.5.99.2), encoded by SPN034156_RS09420.
- 4-Amino-5-hydroxymethyl-2-methylpyrimidine + ATP → 4-Amino-2-methyl-5-phosphomethylpyrimidine + ADP + H+ in the cytosol. hydroxymethylpyrimidine kinase (ATP) (EC 2.7.1.49), encoded by SPN034156_RS09440.
- 4-Amino-2-methyl-5-phosphomethylpyrimidine + ATP → 2-Methyl-4-amino-5-hydroxymethylpyrimidine diphosphate + ADP in the cytosol. phosphomethylpyrimidine kinase (EC 2.7.4.7), encoded by 869303.3.1976_18.peg.
- 4-Methyl-5-(2-hydroxyethyl)-thiazole + ATP → 4-Methyl-5-(2-phosphoethyl)-thiazole + ADP + H+ in the cytosol. hydroxyethylthiazole kinase (EC 2.7.1.50), encoded by SPN034156_RS09430 or SPN034156_RS09395.

Genes: SPN034156_RS09430, SPN034156_RS09395, SPN034156_RS09440, 869303.3.1976_18.peg, 869303.3.2136_15.peg, SPN034156_RS00450, SPN034156_RS04535, SPN034156_RS09420, SPN034156_RS09400, SPN034156_RS09435, 869303.3.1968_5.peg, 869303.3.1975_5.peg